One subsystem of RA11 (SystemsBioinformatics/pub-data), a genome-scale metabolic model of Pseudomonas putida KT2440: 10 reactions and 13 genes.

1. methionine synthase;cob(I)alamin-dependent methionine synthase, EC 2.1.1.13
   5-METHYL-THF-GLU-N + L-homocysteine → L-methionine + H4PteGlun  (system)
   Genes: PP_2375

2. 5,10-methylenetetrahydrofolate:glycine hydroxymethyltransferase;serine hydroxymethyltransferase, EC 2.1.2.1
   L-serine + H4PteGlun ⇌ glycine + (-)CH2H4folate + H2O  (system)
   Genes: PP_0322 or PP_0671

3. glycine cleavage complex;glycine decarboxylase;gcv system
   glycine + NAD+ + H4PteGlun ⇌ ammonium + CO2 + (-)CH2H4folate + NADH  (system)
   Genes: PP_0988 or PP_5192 or PP_5194

4. 5,10-methylenetetrahydrofolate:NADP+ oxidoreductase;methylenetetrahydrofolate dehydrogenase;NADP-dependent methylenetetrahydrofolate dehydrogenase;NADP-dependent methylene tetrahydrofolate dehydrogenase;NADP+-dependent methylenetetrahydrofolate dehydrogenase, EC 1.5.1.5
   (-)CH2H4folate + NADP+ ⇌ 5-10-METHENYL-THF-GLU-N + NADPH  (system)
   Genes: PP_1945 or PP_2265

5. 5,10-methenyltetrahydrofolate hydrolase
   5-10-METHENYL-THF-GLU-N + H2O → N5-Formyl-THF-Glu-N + H+  (system)
   Genes: PP_0322 or PP_0671

6. 5-formyltetrahydrofolate cycloligase;methenyltetrahydrofolate synthetase;5,10-methenyltetrahydrofolate synthetase;5-formyltetrahydrofolate cyclo-ligase, EC 6.3.3.2
   ATP + N5-Formyl-THF-Glu-N → 5-10-METHENYL-THF-GLU-N + ADP + phosphate  (system)
   Genes: PP_5203

7. 5,10-methenyl-tetrahydropteroyl-[gamma-Glu] 5-hydrolase (decyclizing);methenyl tetrahydrofolate cyclohydrolase;5,10-methenyltetrahydrofolate 5-hydrolase (decyclizing);methenyltetrahydrofolate cyclohydrolase, EC 3.5.4.9
   5-10-METHENYL-THF-GLU-N + H2O ⇌ FORMYL-THF-GLU-N + H+  (system)
   Genes: PP_1945 or PP_2265

8. 5,10-methylenetetrahydrofolate reductase;methylene tetrahydrofolate reductase, EC 1.5.1.20
   (-)CH2H4folate + NADH + H+ → 5-METHYL-THF-GLU-N + NAD+  (system)
   Genes: PP_4977

9. thymidylate synthase;dTMP synthase;5,10-methylenetetrahydrofolate:dUMP C-methyltransferase, EC 2.1.1.45
   dUMP + (-)CH2H4folate → DIHYDROFOLATE-GLU-N + dTMP  (system)
   Genes: PP_5141

10. dihydrofolate reductase, EC 1.5.1.3
   DIHYDROFOLATE-GLU-N + NADPH + H+ → NADP+ + H4PteGlun  (system)
   Genes: PP_4632 or PP_5132

Subsystem: folate transformations II